1953131.0 (lanl/friendlyNets): Fructose and mannose metabolism
Organism: Armatimonadetes bacterium UBA1398
6 reactions and 7 genes.
The model file names no subsystems; reactions are grouped by the subsystem or pathway that their identifiers have in BiGG, VMH, KEGG or MetaCyc, so a group may be only a fragment of its pathway.

- D-fructose-1-phosphate + ATP => D-fructose-1,6-bisphosphate + ADP + H+ in the cytosol. ATP:D-fructose-1-phosphate 6-phosphotransferase (EC 2.7.1.56), encoded by MCX8052874.1 or MCX8053424.1.
- L-Rhamnulose + ATP => L-Rhamnulose 1-phosphate + ADP + H+ in the cytosol. ATP:L-rhamnulose 1-phosphotransferase (EC 2.7.1.5), encoded by MCX8052837.1.
- D-fructose-1-phosphate <=> D-Glyceraldehyde + Glycerone-phosphate in the cytosol. D-Fructose 1-phosphate D-glyceraldehyde-3-phosphate-lyase (EC 4.1.2.13), encoded by MCX8052875.1.
- L-Fucose <=> L-Fuculose in the cytosol. L-fucose aldose-ketose-isomerase (EC 5.3.1.25, 5.3.1.3), encoded by MCX8053586.1.
- D-mannose-6-phosphate <=> D-Mannose1-phosphate in the cytosol. D-Mannose 6-phosphate 1,6-phosphomutase (EC 5.4.2.8), encoded by MCX8052434.1 or MCX8053604.1.
- ATP + D-Fructose => 6-O-phosphonato-beta-D-fructofuranose + ADP + H+ in the cytosol. ATP:D-fructose 6-phosphotransferase (EC 2.7.1.1, 2.7.1.4), no gene assigned.